P3_A11 (Mvgnu/glyclact): Alternate Carbon and Nitrogen source, Dipeptide Metabolism
Organism: an organism or community that the file does not name
13 reactions and 1 gene.
The model file names no subsystems; reactions are grouped by the subsystem or pathway that their identifiers have in BiGG, VMH, KEGG or MetaCyc, so a group may be only a fragment of its pathway.

reaction | equation | compartment | EC | gene rule | PMID
AMPTASEAH: Aminopeptidase  Ala His | L alaninylhistidine + H2O → L-Alanine + L-Histidine | cytosol | - | BMIGEFGA_03506 | -
AMPTASEAL: Aminopeptidase  Ala Leu | L alaninylleucine + H2O → L-Alanine + L-Leucine | cytosol | - | BMIGEFGA_03506 | -
LEULEULAPc: Hydrolysis of Leucylleucine in the small intestine for cellular uptake | H2O + Leucylleucine ⇌ 2 L-Leucine | cytosol | 3.4.13 | BMIGEFGA_03506 | -
AMPTASEAT: Aminopeptidase  Ala Thr | L alaninylthreonine + H2O → L-Alanine + L-Threonine | cytosol | - | BMIGEFGA_03506 | -
AMPTASEATRP: Aminopeptidase  Ala Trp | L alaninyltryptophan + H2O → L-Alanine + L-Tryptophan | cytosol | - | BMIGEFGA_03506 | -
AMPTASEGGLN: Aminopeptidase  Gly Gln | L glycinylglutamine + H2O → L-Glutamine + Glycine | cytosol | - | BMIGEFGA_03506 | -
AMPTASEGGLU: Aminopeptidase  Gly Glu | L glycinylglutamate + H2O → L-Glutamate + Glycine | cytosol | - | BMIGEFGA_03506 | -
AMPTASEGM: Aminopeptidase  Gly Met | L Glycinylmethionine + H2O → Glycine + L-Methionine | cytosol | - | BMIGEFGA_03506 | -
AMPTASEGS: Aminopeptidase  Gly Ser | L glycinylserine + H2O → Glycine + L-Serine | cytosol | - | BMIGEFGA_03506 | -
AMPTASEHG: Aminopeptidase  His Gly | H2O + L histidinylglycine → Glycine + L-Histidine | cytosol | - | BMIGEFGA_03506 | -
AMPTASEHH: Aminopeptidase  His His | H2O + L histidinylhistidine → 2 L-Histidine | cytosol | - | BMIGEFGA_03506 | -
GLYGLYCNc: Hydrolysis of glycylycine for uptake | Glycylglycine + H2O → 2 Glycine | cytosol | - | BMIGEFGA_03506 | -
GLYPHEHYc: Hydrolysis of glycylphenylalanine | Glycylphenylalanine + H2O → Glycine + L-Phenylalanine | cytosol | 3.4.11.2 | BMIGEFGA_03506 | -